De Novo Triacylglycerol Biosynthesis TG(22:1(13Z)/22:4(7Z,10Z,13Z,16Z)/20:4(8Z,11Z,14Z,17Z)) (SMP0023675, PW024550)

Organism: Homo sapiens
Category: Metabolic

Description:
A triglyceride (TG, triacylglycerol, TAG, or triacylglyceride) is an ester derived from glycerol and three fatty acids. Triglycerides are the main constituents of body fat in humans and other animals, as well as vegetable fat. They are also present in the blood to enable the bidirectional transference of adipose fat and blood glucose from the liver, and are a major component of human skin oils. (Wikipedia) De novo biosynthesis of triglycerides is also known as the phosphatidic acid pathway, and it is mainly associated with the liver and adipose tissue. All membrane-localized enzymes are coloured dark green in the image. First, dihydroxyacetone phosphate (or glycerone phosphate) from glycolysis is used by the cytosolic enzyme glycerol-3-phosphate dehydrogenase [NAD(+)] to synthesize sn-glycerol 3-phosphate. Second, the mitochondrial outer membrane enzyme glycerol-3-phosphate acyltransferase esterifies an acyl-group to the sn-1 position of sn-glycerol 3-phosphate to form 1-acyl-sn-glycerol 3-phosphate (lysophosphatidic acid or LPA). The next three steps are localized to the endoplasmic reticulum membrane. The enzyme 1-acyl-sn-glycerol-3-phosphate acyltransferase converts LPA into phosphatidic acid (1,2-diacyl-sn-glycerol 3-phosphate) by esterifying an acyl-group to the sn-2 position of the glycerol backbone. Next, magnesium-dependent phosphatidate phosphatase catalyzes the conversion of phosphatidic acid into diacylglycerol. Last, the enzyme diacylglycerol O-acyltransferase synthesizes triacylglycerol from diacylglycerol and a fatty acyl-CoA.

Steps:
1. NADH + Dihydroxyacetone phosphate + Hydrogen Ion => NAD + Glycerol 3-phosphate; catalyst: Glycerol-3-phosphate dehydrogenase [NAD(+)], cytoplasmic (GPD1)
2. Glycerol 3-phosphate + Erucoyl-CoA => Coenzyme A + LPA(22:1(13Z)/0:0); catalyst: Glycerol-3-phosphate acyltransferase 1, mitochondrial (GPAM)
3. LPA(22:1(13Z)/0:0) + Adrenoyl-CoA => Coenzyme A + PA(22:1(13Z)/22:4(7Z,10Z,13Z,16Z)); catalyst: 1-acyl-sn-glycerol-3-phosphate acyltransferase alpha (AGPAT1)
4. Water + PA(22:1(13Z)/22:4(7Z,10Z,13Z,16Z)) => DG(22:1(13Z)/22:4(7Z,10Z,13Z,16Z)/0:0) + Phosphate; catalyst: Phosphatidate phosphatase LPIN1 (LPIN1)
5. DG(22:1(13Z)/22:4(7Z,10Z,13Z,16Z)/0:0) + Eicosatetraenoyl-CoA => Coenzyme A + TG(22:1(13Z)/22:4(7Z,10Z,13Z,16Z)/20:4(8Z,11Z,14Z,17Z)); catalyst: Diacylglycerol O-acyltransferase 1 (DGAT1)

Linked pathways:
Glycolysis via Dihydroxyacetone phosphate

Proteins:
Glycerol-3-phosphate acyltransferase 1, mitochondrial (GPAM, Q9HCL2); Glycerol-3-phosphate dehydrogenase [NAD(+)], cytoplasmic (GPD1, P21695); 1-acyl-sn-glycerol-3-phosphate acyltransferase alpha (AGPAT1, Q99943); Diacylglycerol O-acyltransferase 1 (DGAT1, O75907); Phosphatidate phosphatase LPIN1 (LPIN1, Q14693)

Metabolites:
Adrenoyl-CoA; Coenzyme A; DG(22:1(13Z)/22:4(7Z,10Z,13Z,16Z)/0:0); Dihydroxyacetone phosphate; Eicosatetraenoyl-CoA; Erucoyl-CoA; Glycerol 3-phosphate; Hydrogen Ion; LPA(22:1(13Z)/0:0); NAD; NADH; PA(22:1(13Z)/22:4(7Z,10Z,13Z,16Z)); Phosphate; TG(22:1(13Z)/22:4(7Z,10Z,13Z,16Z)/20:4(8Z,11Z,14Z,17Z)); Water

References:
PMID 18238778, PMID 21873652, PMID 16214399, PMID 8944226, PMID 24549054, PMID 7772607, PMID 14702039, PMID 17974005